SRR9219868.asm1 (Gibbons-Lab/2021_microbiome_course_data): Membrane Lipid Metabolism
Organism: an organism or community that the file does not name
57 reactions and 23 genes.
The model file names no subsystems; reactions are grouped by the subsystem or pathway that their identifiers have in BiGG, VMH, KEGG or MetaCyc, so a group may be only a fragment of its pathway.

- FAD + Stearoyl-CoA (n-C18:0CoA) <=> FADH2 + Trans-Octadec-2-enoyl-CoA in the cytosol. Acyl-CoA dehydrogenase (octadecanoyl-CoA), encoded by k141_156_72 or k141_260_80.
- Octadecenoyl-CoA (n-C18:1CoA) <=> Trans-Octadec-2-enoyl-CoA in the cytosol. 3-cis-2-trans-enoyl-CoA isomerase (EC 5.3.3.8), encoded by k141_105_78 or k141_110_91 or k141_156_75 or k141_19_6.
- (S)-3-Hydroxyoctadecanoyl-CoA <=> H2O + Trans-Octadec-2-enoyl-CoA in the cytosol. 3-hydroxyacyl-CoA dehydratase (3-hydroxyoctadecanoyl-CoA) (EC 4.2.1.134, 4.2.1.17), encoded by k141_105_78 or k141_110_91 or k141_156_75 or k141_19_6 or k141_89_52.
- Tetradecenoyl-CoA (n-C14:1CoA) <=> Trans-Tetradec-2-enoyl-CoA in the cytosol. 3-cis-2-trans-enoyl-CoA isomerase (EC 5.3.3.8), encoded by k141_105_78 or k141_110_91 or k141_156_75 or k141_19_6.
- FAD + Tetradecanoyl-CoA (n-C14:0CoA) <=> FADH2 + Trans-Tetradec-2-enoyl-CoA in the cytosol. Acyl-CoA dehydrogenase (tetradecanoyl-CoA) (EC 1.3.3.6, 1.3.8.7, 1.3.8.8, 1.3.8.9, 1.3.99.-, 1.3.99.3), encoded by k141_156_72 or k141_260_80.
- (S)-3-Hydroxytetradecanoyl-CoA <=> H2O + Trans-Tetradec-2-enoyl-CoA in the cytosol. 3-hydroxyacyl-CoA dehydratase (3-hydroxytetradecanoyl-CoA) (EC 4.2.1.17, 4.2.1.74), encoded by k141_101_5 or k141_105_78 or k141_110_91 or k141_156_75 or k141_19_6 or k141_89_52.
- Hexadecenoyl-CoA (n-C16:1CoA) <=> Trans-Hexadec-2-enoyl-CoA in the cytosol. 3-cis-2-trans-enoyl-CoA isomerase (EC 5.3.3.8), encoded by k141_105_78 or k141_110_91 or k141_156_75 or k141_19_6.
- FAD + Palmitoyl-CoA (n-C16:0CoA) <=> FADH2 + Trans-Hexadec-2-enoyl-CoA in the cytosol. Acyl-CoA dehydrogenase (hexadecanoyl-CoA) (EC 1.3.3.6, 1.3.8.7, 1.3.8.8, 1.3.8.9, 1.3.99.-, 1.3.99.3), encoded by k141_156_72 or k141_260_80.
- (S)-3-Hydroxyhexadecanoyl-CoA <=> H2O + Trans-Hexadec-2-enoyl-CoA in the cytosol. 3-hydroxyacyl-CoA dehydratase (3-hydroxyhexadecanoyl-CoA) (EC 4.2.1.17, 4.2.1.74), encoded by k141_101_5 or k141_105_78 or k141_110_91 or k141_156_75 or k141_19_6 or k141_89_52.
- 3-Oxododecanoyl-CoA + CoA => Acetyl-CoA + Decanoyl-CoA (n-C10:0CoA) in the cytosol. 3-ketoacyl-CoA thiolase, encoded by k141_105_34 or k141_110_90 or k141_89_53.
- 2 Acetyl-CoA <=> Acetoacetyl-CoA + CoA in the cytosol. Acetyl-CoA C-acetyltransferase (EC 2.3.1.9), encoded by k141_105_34 or k141_110_90 or k141_274_29 or k141_89_53.
- Acetoacetyl-CoA + H+ + NADH <=> (S)-3-Hydroxybutanoyl-CoA + NAD+ in the cytosol. 3-hydroxyacyl-CoA dehydrogenase (acetoacetyl-CoA) (EC 1.1.1.35), encoded by k141_110_91 or k141_35_1 or k141_89_52.
- (S)-3-Hydroxybutanoyl-CoA <=> Crotonoyl-CoA + H2O in the cytosol. 3-hydroxyacyl-CoA dehydratase (3-hydroxybutanoyl-CoA) (EC 4.2.1.150, 4.2.1.17, 4.2.1.55), encoded by k141_105_78 or k141_110_91 or k141_156_75 or k141_19_6 or k141_89_52.
- Crotonoyl-CoA + FADH2 => Butanoyl-CoA + FAD in the cytosol. Acyl-CoA dehydrogenase (butanoyl-CoA), encoded by k141_227_1 or k141_86_3.
- Acetyl-CoA + Butanoyl-CoA <=> 3-Oxohexanoyl-CoA + CoA in the cytosol. Acetyl-CoA C-acyltransferase (butanoyl-CoA) (r) (EC 2.3.1.16, 2.3.1.9), encoded by k141_105_34 or k141_110_90 or k141_274_29 or k141_89_53.
- 3-Oxohexanoyl-CoA + CoA => Acetyl-CoA + Butanoyl-CoA in the cytosol. 3-ketoacyl-CoA thiolase, encoded by k141_105_34 or k141_110_90 or k141_89_53.
- Acetyl-CoA + Hexanoyl-CoA (n-C6:0CoA) <=> 3-Oxooctanoyl-CoA + CoA in the cytosol. Acetyl-CoA C-acyltransferase (hexanoyl-CoA) (r) (EC 2.3.1.9), encoded by k141_105_34 or k141_110_90 or k141_274_29 or k141_89_53.
- 3-Oxooctanoyl-CoA + CoA => Acetyl-CoA + Hexanoyl-CoA (n-C6:0CoA) in the cytosol. 3-ketoacyl-CoA thiolase, encoded by k141_105_34 or k141_110_90 or k141_89_53.
- Acetyl-CoA + Octanoyl-CoA (n-C8:0CoA) <=> 3-Oxodecanoyl-CoA + CoA in the cytosol. Acetyl-CoA C-acyltransferase (octanoyl-CoA) (r) (EC 2.3.1.16, 2.3.1.9), encoded by k141_105_34 or k141_110_90 or k141_274_29 or k141_89_53.
- 3-Oxodecanoyl-CoA + CoA => Acetyl-CoA + Octanoyl-CoA (n-C8:0CoA) in the cytosol. 3-ketoacyl-CoA thiolase, encoded by k141_105_34 or k141_110_90 or k141_89_53.
- Acetyl-CoA + Decanoyl-CoA (n-C10:0CoA) <=> 3-Oxododecanoyl-CoA + CoA in the cytosol. Acetyl-CoA C-acyltransferase (decanoyl-CoA) (r) (EC 2.3.1.9), encoded by k141_105_34 or k141_110_90 or k141_274_29 or k141_89_53.
- 3-Oxododecanoyl-CoA + H+ + NADH <=> (S)-3-Hydroxydodecanoyl-CoA + NAD+ in the cytosol. 3-hydroxyacyl-CoA dehydrogenase (3-oxododecanoyl-CoA) (EC 1.1.1.211, 1.1.1.35), encoded by k141_110_91 or k141_89_52.
- (S)-3-Hydroxydodecanoyl-CoA <=> Trans-Dodec-2-enoyl-CoA + H2O in the cytosol. 3-hydroxyacyl-CoA dehydratase (3-hydroxydodecanoyl-CoA) (EC 4.2.1.17, 4.2.1.74), encoded by k141_105_78 or k141_110_91 or k141_156_75 or k141_19_6 or k141_89_52.
- Dodecanoyl-CoA (n-C12:0CoA) + FAD <=> Trans-Dodec-2-enoyl-CoA + FADH2 in the cytosol. Acyl-CoA dehydrogenase (dodecanoyl-CoA) (EC 1.3.3.6, 1.3.8.7, 1.3.8.8, 1.3.99.-, 1.3.99.3), encoded by k141_156_72 or k141_260_80.
- (S)-3-Hydroxydodecanoyl-CoA + NAD+ => 3-Oxododecanoyl-CoA + H+ + NADH in the cytosol. 3-hydroxyacyl-CoA dehydrogenase (3-oxododecanoyl-CoA) (EC 1.1.1.211, 1.1.1.35), encoded by k141_110_91 or k141_89_52.
- Acetyl-CoA + Dodecanoyl-CoA (n-C12:0CoA) <=> 3-Oxotetradecanoyl-CoA + CoA in the cytosol. Acetyl-CoA C-acyltransferase (dodecanoyl-CoA) (r) (EC 2.3.1.16, 2.3.1.9), encoded by k141_105_34 or k141_110_90 or k141_274_29 or k141_89_53.
- 3-Oxotetradecanoyl-CoA + CoA => Acetyl-CoA + Dodecanoyl-CoA (n-C12:0CoA) in the cytosol. 3-ketoacyl-CoA thiolase, encoded by k141_105_34 or k141_110_90 or k141_89_53.
- Acetyl-CoA + Tetradecanoyl-CoA (n-C14:0CoA) <=> 3-Oxohexadecanoyl-CoA + CoA in the cytosol. Acetyl-CoA C-acyltransferase (tetradecanoyl-CoA) (r) (EC 2.3.1.155, 2.3.1.16, 2.3.1.9), encoded by k141_105_34 or k141_110_90 or k141_274_29 or k141_89_53.
- 3-Oxohexadecanoyl-CoA + CoA => Acetyl-CoA + Tetradecanoyl-CoA (n-C14:0CoA) in the cytosol. 3-ketoacyl-CoA thiolase, encoded by k141_105_34 or k141_110_90 or k141_89_53.
- 3-Oxooctadecanoyl-CoA + CoA <=> Acetyl-CoA + Palmitoyl-CoA (n-C16:0CoA) in the cytosol. Acetyl-CoA acyltransferase (hexadecanoyl-CoA), (r), encoded by k141_105_34 or k141_110_90 or k141_274_29 or k141_89_53.
- Acetyl-CoA + ATP + Bicarbonate => ADP + H+ + Malonyl CoA + Phosphate in the cytosol. Acetyl-CoA carboxylase (EC 6.4.1.2), encoded by k141_145_19 or k141_145_20 or k141_25_51 or k141_89_26 or (k141_145_19 and k141_145_20) or (k141_145_19 and k141_25_51) or (k141_145_19 and k141_89_26) or (k141_145_19 and k141_145_20 and k141_25_51 and k141_89_26).
- Acyl carrier protein + Malonyl CoA <=> CoA + Malonyl-[acyl-carrier protein] in the cytosol. Malonyl-CoA-ACP transacylase (EC 2.3.1.-, 2.3.1.0, 2.3.1.39, 2.3.1.85, 2.3.1.86), encoded by k141_142_13 or k141_213_53 or (k141_213_51 and k141_213_53).
- Acetyl-CoA + Oxalate <=> Acetate + Oxalyl-CoA in the cytosol. Acetyl-CoA:oxalate CoA-transferase, encoded by k141_158_5.
- Acetyl-CoA + Propanoyl-CoA <=> 3-Ocopentanoyl-CoA + CoA in the cytosol. Acetyl-CoA C-acyltransferase (3-oxovaleryl-CoA), encoded by k141_105_34 or k141_110_90 or k141_274_29.
- 3-Ocopentanoyl-CoA + H+ + NADH <=> 3-Hydroxypentoyl-CoA + NAD+ in the cytosol. 3-hydroxyacyl-CoA dehydrogenase (3-hydroxyacyl-CoA dehydrogenase (3-oxovaleryl-CoA)), encoded by k141_110_91.
- 3-Hydroxypentoyl-CoA <=> H2O + Pent-2-enoyl-CoA in the cytosol. 3-hydroxyacyl-CoA dehydratase (3-hydroxypentanoyl-CoA), encoded by k141_105_78 or k141_110_91 or k141_156_75 or k141_19_6.
- 3-Oxohexadecanoyl-CoA + H+ + NADH <=> (S)-3-Hydroxyhexadecanoyl-CoA + NAD+ in the cytosol. 3-hydroxyacyl-CoA dehydrogenase (3-oxohexadecanoyl-CoA) (EC 1.1.1.211, 1.1.1.35), encoded by k141_110_91 or k141_89_52.
- (S)-3-Hydroxyhexadecanoyl-CoA + NAD+ => 3-Oxohexadecanoyl-CoA + H+ + NADH in the cytosol. 3-hydroxyacyl-CoA dehydrogenase (3-oxohexadecanoyl-CoA) (EC 1.1.1.211, 1.1.1.35), encoded by k141_110_91 or k141_89_52.
- 3-Oxotetradecanoyl-CoA + H+ + NADH <=> (S)-3-Hydroxytetradecanoyl-CoA + NAD+ in the cytosol. 3-hydroxyacyl-CoA dehydrogenase (3-oxotetradecanoyl-CoA) (EC 1.1.1.211, 1.1.1.35), encoded by k141_110_91 or k141_89_52.
- (S)-3-Hydroxytetradecanoyl-CoA + NAD+ => 3-Oxotetradecanoyl-CoA + H+ + NADH in the cytosol. 3-hydroxyacyl-CoA dehydrogenase (3-oxotetradecanoyl-CoA) (EC 1.1.1.211, 1.1.1.35), encoded by k141_110_91 or k141_89_52.
- FAD + Octanoyl-CoA (n-C8:0CoA) <=> FADH2 + Trans-Oct-2-enoyl-CoA in the cytosol. Acyl-CoA dehydrogenase (octanoyl-CoA) (EC 1.3.3.6, 1.3.8.7, 1.3.8.8, 1.3.99.-, 1.3.99.3), encoded by k141_156_72 or k141_260_80.
- (S)-3-Hydroxyoctanoyl-CoA <=> H2O + Trans-Oct-2-enoyl-CoA in the cytosol. 3-hydroxyacyl-CoA dehydratase (3-hydroxyoctanoyl-CoA) (EC 4.2.1.17, 4.2.1.74), encoded by k141_101_5 or k141_105_78 or k141_110_91 or k141_156_75 or k141_19_6 or k141_89_52.
- 3-Oxodecanoyl-CoA + H+ + NADH <=> (S)-3-Hydroxydecanoyl-CoA + NAD+ in the cytosol. 3-hydroxyacyl-CoA dehydrogenase (3-oxodecanoyl-CoA) (EC 1.1.1.211, 1.1.1.35), encoded by k141_110_91 or k141_89_52.
- (S)-3-Hydroxydecanoyl-CoA <=> Trans-Dec-2-enoyl-CoA + H2O in the cytosol. 3-hydroxyacyl-CoA dehydratase (3-hydroxydecanoyl-CoA) (EC 4.2.1.17, 4.2.1.74), encoded by k141_101_5 or k141_105_78 or k141_110_91 or k141_156_75 or k141_19_6 or k141_89_52.
- Decanoyl-CoA (n-C10:0CoA) + FAD <=> Trans-Dec-2-enoyl-CoA + FADH2 in the cytosol. Acyl-CoA dehydrogenase (decanoyl-CoA) (EC 1.3.99.3), encoded by k141_156_72 or k141_260_80.
- (S)-3-Hydroxydecanoyl-CoA + NAD+ => 3-Oxodecanoyl-CoA + H+ + NADH in the cytosol. 3-hydroxyacyl-CoA dehydrogenase (3-oxodecanoyl-CoA) (EC 1.1.1.211, 1.1.1.35), encoded by k141_110_91 or k141_89_52.
- FAD + Hexanoyl-CoA (n-C6:0CoA) <=> FADH2 + Trans-Hex-2-enoyl-CoA in the cytosol. Acyl-CoA dehydrogenase (hexanoyl-CoA) (EC 1.3.99.3), encoded by k141_156_72 or k141_260_80.
- (S)-3-Hydroxyhexanoyl-CoA <=> H2O + Trans-Hex-2-enoyl-CoA in the cytosol. 3-hydroxyacyl-CoA dehydratase (3-hydroxyhexanoyl-CoA) (EC 4.2.1.17, 4.2.1.74), encoded by k141_101_5 or k141_105_78 or k141_110_91 or k141_156_75 or k141_19_6 or k141_89_52.
- 3-Oxooctanoyl-CoA + H+ + NADH <=> (S)-3-Hydroxyoctanoyl-CoA + NAD+ in the cytosol. 3-hydroxyacyl-CoA dehydrogenase (3-oxooctanoyl-CoA) (EC 1.1.1.211, 1.1.1.35), encoded by k141_110_91 or k141_89_52.
- (S)-3-Hydroxyoctanoyl-CoA + NAD+ => 3-Oxooctanoyl-CoA + H+ + NADH in the cytosol. 3-hydroxyacyl-CoA dehydrogenase (3-oxooctanoyl-CoA) (EC 1.1.1.211, 1.1.1.35), encoded by k141_110_91 or k141_89_52.
- Butanoyl-CoA + FAD => Crotonoyl-CoA + FADH2 in the cytosol. Acyl-CoA dehydrogenase (butanoyl-CoA) (EC 1.3.3.6, 1.3.8.1, 1.3.8.7, 1.3.99.-, 1.3.99.3), encoded by k141_156_72 or k141_260_80.
- 3-Oxohexanoyl-CoA + H+ + NADH <=> (S)-3-Hydroxyhexanoyl-CoA + NAD+ in the cytosol. 3-hydroxyacyl-CoA dehydrogenase (3-oxohexanoyl-CoA) (EC 1.1.1.211, 1.1.1.35), encoded by k141_110_91 or k141_89_52.
- (S)-3-Hydroxyhexanoyl-CoA + NAD+ => 3-Oxohexanoyl-CoA + H+ + NADH in the cytosol. 3-hydroxyacyl-CoA dehydrogenase (3-oxohexanoyl-CoA) (EC 1.1.1.211, 1.1.1.35), encoded by k141_110_91 or k141_89_52.
- (S)-3-Hydroxybutanoyl-CoA + NAD+ => Acetoacetyl-CoA + H+ + NADH in the cytosol. 3-hydroxyacyl-CoA dehydrogenase (acetoacetyl-CoA) (EC 1.1.1.35), encoded by k141_110_91 or k141_89_52.
- Acetoacetyl-CoA + CoA => 2 Acetyl-CoA in the cytosol. 3-ketoacyl-CoA thiolase (EC 2.3.1.9), encoded by k141_105_34 or k141_110_90 or k141_89_53.
- 3-Oxooctadecanoyl-CoA + H+ + NADH <=> (S)-3-Hydroxyoctadecanoyl-CoA + NAD+ in the cytosol. 3-hydroxyacyl-CoA dehydrogenase (3-oxooctadecanoyl-CoA), peroxisomal (EC 1.1.1.35), encoded by k141_110_91 or k141_89_52.
- (S)-3-Hydroxyoctadecanoyl-CoA + NAD+ => 3-Oxooctadecanoyl-CoA + H+ + NADH in the cytosol. 3-hydroxyacyl-CoA dehydrogenase (3-oxooctadecanoyl-CoA) (EC 1.1.1.35), encoded by k141_110_91 or k141_156_75 or k141_89_52.